BiGGr 562_50216: Cysteine Metabolism
Organism: Escherichia coli (genome 562.50216)
12 reactions and 20 genes.
The model file names no subsystems; reactions are grouped by the subsystem or pathway that their identifiers have in BiGG, VMH, KEGG or MetaCyc, so a group may be only a fragment of its pathway.

reaction | equation | compartment | EC | gene rule | PMID
Sulfate adenyltransferase | ATP(4-) + GTP(4-) + H2O + sulfate => 5'-adenylyl sulfate(2-) + GDP(3-) + phosphate + diphosphate(3-) | cytosol | 2.7.7.4 | KMAFMOPC_01382 and KMAFMOPC_01383 | -
adenylyl-sulfate kinase | 5'-adenylyl sulfate(2-) + ATP(4-) => ADP(3-) + hydron + 3'-phosphonato-5'-adenylyl sulfate(4-) | cytosol | 2.7.1.25 | KMAFMOPC_01384 | -
sulfite reductase (NADPH2) | 5 hydron + 3 NADPH(4-) + sulfite => 3 H2O + hydrogen sulfide + 3 NADP(3-) | cytosol | 1.8.1.2 | KMAFMOPC_01367 and KMAFMOPC_01368 | -
cysteine synthase | O-acetyl-L-serine + hydrogen sulfide => acetate + L-cysteine zwitterion + hydron | cytosol | 2.5.1.47, 2.5.1.65 | KMAFMOPC_01682 or KMAFMOPC_01688 | -
Cysteine Desulfhydrase | L-cysteine zwitterion + H2O => hydrogen sulfide + ammonium + pyruvate | cytosol | 4.4.1.1, 4.4.1.28, 4.4.1.8 | KMAFMOPC_01152 or KMAFMOPC_00408 | -
cysteine transaminase irreversible | 2-oxoglutarate(2-) + L-cysteine zwitterion => L-glutamate(1-) + 3-mercaptopyruvate | cytosol | 2.6.1.1, 2.6.1.3 | KMAFMOPC_03214 | -
3-mercaptopyruvate sulfurtransferase | hydrogen cyanide + 3-mercaptopyruvate => hydron + pyruvate + thiocyanate | cytosol | 2.8.1.2 | KMAFMOPC_01586 | -
L-cysteine sulfinic acid desulfurase | 3-sulfinato-L-alaninate(2-) + 2 hydron => L-alanine + sulfur dioxide | cytosol | 4.1.1.12, 4.4.1.1 | KMAFMOPC_01320 or KMAFMOPC_02463 | -
serine O-acetyltransferase | acetyl-CoA(4-) + L-serine <=> O-acetyl-L-serine + coenzyme A(4-) | cytosol | 2.3.1.30 | KMAFMOPC_00511 | -
3',5'-bisphosphate nucleotidase | H2O + adenosine 3',5'-bismonophosphate(4-) => adenosine 5'-monophosphate(2-) + phosphate | cytosol | 3.1.3.7, 3.1.3.97 | KMAFMOPC_04342 | -
alanyl aminopeptidase (cys-gly) | L-cysteinylglycine zwitterion + H2O => L-cysteine zwitterion + glycine | cytosol | 3.4.11.1, 3.4.11.2, 3.4.11.23 | KMAFMOPC_03210 or KMAFMOPC_04302 or KMAFMOPC_01584 or KMAFMOPC_03923 | -
D-cysteine desulfhydrase | D-cysteine zwitterion + H2O => hydrogen sulfide + ammonium + pyruvate | cytosol | 4.4.1.15 | KMAFMOPC_02190 | -